Inorganic Ion Transport and Metabolism in an organism or community that the file does not name
Subsystem of GCF_022845735.1 (pascalaldo/bigg_models_data), a genome-scale metabolic model of an organism or community that the file does not name. It holds 27 reactions and 19 genes.
The model file names no subsystems; reactions are grouped by the subsystem or pathway that their identifiers have in BiGG, VMH, KEGG or MetaCyc, so a group may be only a fragment of its pathway.

reaction | equation | compartment | EC | gene rule | PMID
Calcium / sodium antiporter (1:1) | Calcium [cytosol] + Sodium [periplasm] <-> Calcium [periplasm] + Sodium [cytosol] | several | - | CLOINNGCF_022845735_15820 | -
Cadmium (+2) transport in via permease (no H+) | Cadmium [periplasm] -> Cadmium [cytosol] | several | - | CLOINNGCF_022845735_08540 | -
Iron (II) transport via ABC system (periplasm) | ATP [cytosol] + Fe2+ [periplasm] + H2O [cytosol] -> ADP [cytosol] + Fe2+ [cytosol] + H+ [cytosol] + Phosphate [cytosol] | several | - | CLOINNGCF_022845735_01680 or CLOINNGCF_022845735_10405 | -
Iron (+2) transport in via permease (no H+) | Fe2+ [periplasm] -> Fe2+ [cytosol] | several | - | CLOINNGCF_022845735_08540 | -
Ferroxidase | 4 Fe2+ + 4 H+ + O2 -> 4 Iron (Fe3+) + 2 H2O | periplasm | 1.16.3.1 | - | -
Iron (III) transport via ABC system (periplasm to cytoplasm) | ATP [cytosol] + Iron (Fe3+) [periplasm] + H2O [cytosol] -> ADP [cytosol] + Iron (Fe3+) [cytosol] + H+ [cytosol] + Phosphate [cytosol] | several | 3.6.3.30 | CLOINNGCF_022845735_09070 | -
Hydrogen sulfide oxidation | Hydrogen sulfide + 2 O2 -> 2 H+ + Sulfate | cytosol | - | none (spontaneous) | -
Potassium ABC transporter (periplasm) | ATP [cytosol] + H2O [cytosol] + Potassium [periplasm] -> ADP [cytosol] + H+ [cytosol] + Potassium [cytosol] + Phosphate [cytosol] | several | 3.6.3.10, 3.6.3.12 | CLOINNGCF_022845735_09960 or CLOINNGCF_022845735_10005 or (CLOINNGCF_022845735_10005 and CLOINNGCF_022845735_10010) | -
Magnesium (Mg+2) ABC transporter (ubtake, periplasm) | ATP [cytosol] + H2O [cytosol] + Magnesium [periplasm] -> ADP [cytosol] + H+ [cytosol] + Magnesium [cytosol] + Phosphate [cytosol] | several | 3.6.3.2 | CLOINNGCF_022845735_09570 | -
Manganese transport in via permease (no H+) | Manganese [periplasm] -> Manganese [cytosol] | several | - | CLOINNGCF_022845735_08540 | -
Manganese Mn2 transport via ABC system periplasm | ATP [cytosol] + H2O [cytosol] + Manganese [periplasm] -> ADP [cytosol] + H+ [cytosol] + Manganese [cytosol] + Phosphate [cytosol] | several | 3.6.3.35 | CLOINNGCF_022845735_19180 | -
Ammonia reversible transport (periplasm) | Ammonium [periplasm] <-> Ammonium [cytosol] | several | - | none (spontaneous) | -
NO transport (diffusion) | Nitric oxide [periplasm] <-> Nitric oxide [cytosol] | several | - | none (spontaneous) | -
O2 transport via diffusion (periplasm) | O2 [periplasm] <-> O2 [cytosol] | several | - | none (spontaneous) | -
Phosphate transport via ABC system (uptake, periplasm) | ATP [cytosol] + H2O [cytosol] + Phosphate [periplasm] -> ADP [cytosol] + H+ [cytosol] + 2 Phosphate [cytosol] | several | 3.6.3.27 | CLOINNGCF_022845735_06055 | -
Selenatenate transport via ABC system (periplasm) | ATP [cytosol] + H2O [cytosol] + Selenate [periplasm] -> ADP [cytosol] + H+ [cytosol] + Phosphate [cytosol] + Selenate [cytosol] | several | - | CLOINNGCF_022845735_03515 or CLOINNGCF_022845735_04260 or CLOINNGCF_022845735_17015 | -
Selenate reductase | Menaquinol 8 + Selenate -> H2O + Menaquinone 8 + Selenite | cytosol | - | CLOINNGCF_022845735_02545 | -
Selenate transport via proton symport (periplasm) | 2 H+ [periplasm] + Selenate [periplasm] -> 2 H+ [cytosol] + Selenate [cytosol] | several | - | CLOINNGCF_022845735_03515 | -
Cobalt (Co+2) ABC transporter (periplasm) | ATP [cytosol] + Co2+ [cytosol] + H2O [cytosol] -> ADP [cytosol] + Co2+ [periplasm] + H+ [cytosol] + Phosphate [cytosol] | several | - | CLOINNGCF_022845735_00815 | -
Cobalt transport in via permease (no H+) | Co2+ [periplasm] -> Co2+ [cytosol] | several | - | CLOINNGCF_022845735_08540 | -
Cobalt II transport via ABC system periplasm I | ATP [cytosol] + Co2+ [periplasm] + H2O [cytosol] -> ADP [cytosol] + Co2+ [cytosol] + H+ [cytosol] + Phosphate [cytosol] | several | - | CLOINNGCF_022845735_00815 | -
Copper (Cu+2) ABC transporter (periplasm) | ATP [cytosol] + Copper [cytosol] + H2O [cytosol] -> ADP [cytosol] + Copper [periplasm] + H+ [cytosol] + Phosphate [cytosol] | several | 3.6.3.4 | CLOINNGCF_022845735_14785 | -
Copper transport in via permease (no H+) | Copper [periplasm] -> Copper [cytosol] | several | - | CLOINNGCF_022845735_08540 | -
Zinc (Zn+2) ABC transporter, efflux (periplasm) | ATP [cytosol] + H2O [cytosol] + Zinc [cytosol] -> ADP [cytosol] + H+ [cytosol] + Phosphate [cytosol] + Zinc [periplasm] | several | 3.6.3.5 | CLOINNGCF_022845735_06990 | -
Zinc transport in via permease (no H+) | Zinc [periplasm] -> Zinc [cytosol] | several | - | CLOINNGCF_022845735_08540 | -
Zinc (Zn+2) transport via ABC system (periplasm) | ATP [cytosol] + H2O [cytosol] + Zinc [periplasm] -> ADP [cytosol] + H+ [cytosol] + Phosphate [cytosol] + Zinc [cytosol] | several | 3.6.3.5 | CLOINNGCF_022845735_08155 or CLOINNGCF_022845735_19180 | -
Boundary reactions, extracellular space, both ways: Selenite.